909952.3 (emmamglass/PATHGENN): Pentose and glucuronate interconversions
Organism: Cutibacterium acnes 266
15 reactions and 17 genes.
The model file names no subsystems; reactions are grouped by the subsystem or pathway that their identifiers have in BiGG, VMH, KEGG or MetaCyc, so a group may be only a fragment of its pathway.
The model names genes by KEGG entries, such as paw:PAZ_c24180. These are probably homologs, not this organism's own genes.

- alpha-D-Ribulose + ATP <-> ADP + H+ + D-Ribulose5-phosphate in the cytosol. ATP:D-ribulose 5-phosphotransferase (EC 2.7.1.16), encoded by paw:PAZ_c24180 or para:BTO02_05830.
- L-Ribulose + ATP <-> L-ribulose-5-phosphate + ADP + H+ in the cytosol. ATP:L-ribulose 5-phosphotransferase (EC 2.7.1.16), encoded by paw:PAZ_c24180.
- L-ribulose-5-phosphate <-> D-Xylulose5-phosphate in the cytosol. L-ribulose-5-phosphate 4-epimerase (EC 5.1.3.4), encoded by paw:PAZ_c09180 or pac:PPA2325.
- ATP + D-Lyxulose <-> ADP + H+ + D-Xylulose5-phosphate in the cytosol. Xylulokinase (EC 2.7.1.17), encoded by rum:CK1_37870.
- L-ribulose-5-phosphate <-> L-Xylulose 5-phosphate in the cytosol. Ribulose Phosphate 3 Epimerase (EC 5.-.-.-, 5.1.3.1, 5.1.3.22), encoded by pak:HMPREF0675_3938.
- D-Mannonate + NAD <-> D-Fructuronate + NADH + H+ in the cytosol. D-Mannonate:NAD+ 5-oxidoreductase (EC 1.1.1.57), encoded by pak:HMPREF0675_5408.
- beta-D-Glucuronic acid <-> D-Fructuronate in the cytosol. D-glucuronate aldose-ketose-isomerase (EC 5.3.1.12), encoded by pacn:TIA1EST1_11480.
- Xylitol + NAD <-> D-Lyxulose + NADH + H+ in the cytosol. 2,3-cis-polyol(DPN) dehydrogenase (C3-5) (EC 1.1.1.9), encoded by pak:HMPREF0675_3976 or pad:TIIST44_04755 or pac:PPA0621.
- 3-keto-L-gulonate-6-phosphate + H+ -> L-Xylulose 5-phosphate + CO2 in the cytosol. 3-dehydro-L-gulonate-6-phosphate carboxy-lyase (EC 4.1.1.85), encoded by pav:TIA2EST22_04385.
- 2-Dehydro-3-deoxy-D-xylonate <-> Pyruvate + Glycolaldehyde in the cytosol. 2-Dehydro-3-Deoxy-D-Pentonate Glycolaldehyde-Lyase (Pyruvate-Forming) (EC 4.1.2.28), encoded by mart:BTR34_16285.
- Glucuronide + H2O <-> Alcohol + beta-D-Glucuronic acid in the cytosol. beta-D-glucuronoside glucuronosohydrolase (EC 3.2.1.31), encoded by pcn:TIB1ST10_11880.
- 2,5-Dioxopentanoate + H2O + NADP <-> NADPH + 2-Oxoglutarate + 2 H+ in the cytosol. 2,5-dioxopentanoate:NADP+ 5-oxidoreductase (EC 1.2.1.26, 1.2.1.3), encoded by sld:T261_0279.
- galacturonate <-> D-Tagaturonate in the cytosol. D-Galacturonate aldose-ketose-isomerase (EC 5.3.1.12), encoded by pacn:TIA1EST1_11480.
- UTP + Glucose-1-phosphate <-> PPi + UDP-glucose in the cytosol. GALU (EC 2.7.7.9), encoded by pak:HMPREF0675_3534.
- D-Mannonate -> H2O + 2-keto-3-deoxygluconate in the cytosol. D-mannonate hydro-lyase (EC 4.2.1.8), encoded by pac:PPA2327.

Genes: paw:PAZ_c09180, pac:PPA2325, paw:PAZ_c24180, para:BTO02_05830, pak:HMPREF0675_5408, pak:HMPREF0675_3976, pad:TIIST44_04755, pac:PPA0621, pav:TIA2EST22_04385, mart:BTR34_16285, pcn:TIB1ST10_11880, sld:T261_0279, rum:CK1_37870, pak:HMPREF0675_3938, pacn:TIA1EST1_11480, pak:HMPREF0675_3534, pac:PPA2327